AGORA2 Mycobacterium abscessus subsp bolletii 50594: Sulfur metabolism
Organism: Mycobacterium abscessus subsp bolletii 50594
9 reactions and 21 genes.
Reactions are grouped by the subsystem they have in other AGORA2 strains.

1. Adenosine phosphosulfate reductase (Menaquinol) (APSRmq), EC 1.8.4.8
   Menaquinol 8 + Phosphoadenosine phosphosulfate -> 2 H+ + Menaquinone 8 + adenosine 3,5-bismonophosphate(4-) + Sulfite  (cytoplasm)
   Genes: 1303024.3.1824_12.peg

2. AMP,sulfite:(FAD) oxidoreductase (AMPSO3OX), EC 1.8.99.2
   AMP + FAD + 2 H+ + Sulfite <-> 5-adenylyl sulfate(2-) + FADH2  (cytoplasm)
   Genes: MASS_RS11205 and MASS_RS11225

3. Sulfite reductase (ferredoxin) (FXXRDO), EC 1.8.7.1
   3 Oxidized ferredoxin + 3 H2O + Hydrogen sulfide <-> 3 Reduced ferredoxin + 2 H+ + Sulfite  (cytoplasm)
   Genes: MASS_RS09135

4. sulfite reductase (NADPH2) (SULRi), EC 1.8.1.2
   5 H+ + 3 NADPH + Sulfite -> 3 H2O + Hydrogen sulfide + 3 NADP+  (cytoplasm)
   Genes: 1303024.3.1825_16.peg or 1303024.3.2480_15.peg or 1303024.3.2486_15.peg

5. Sulfate adenyltransferase (SADT2), EC 2.7.7.4
   ATP + GTP + H2O + sulfate -> 5-adenylyl sulfate(2-) + GDP + phosphate + Diphosphate  (cytoplasm)
   Genes: (MASS_RS09125 or MASS_RS21195 or MASS_RS08555) and (MASS_RS21200 or MASS_RS09120 or MASS_RS08550)

6. Taurine dioxygenase (TAUDO), EC 1.14.11.17
   2-Oxoglutarate + O2 + Taurine -> Aminoacetaldehyde + CO2 + H+ + Sulfite + Succinate  (cytoplasm)
   Genes: MASS_RS00460 or MASS_RS21535

7. FMN-dependent monooxygenase taurine (TFMO2)
   Reduced FMN + O2 + Taurine -> Aminoacetaldehyde + FMN + H2O + H+ + Sulfite  (cytoplasm)
   Genes: MASS_RS11100

8. AMP,sulfite:thioredoxin-disulfide oxidoreductase(adenosine-5-phosphosulfate-forming) (PAAMOR), EC 1.8.4.10
   H2O + Phosphoadenosine phosphosulfate + Reduced thioredoxin -> AMP + 2 H+ + phosphate + Sulfite + Oxidized thioredoxin  (cytoplasm)
   Genes: MASS_RS09130 and MASS_RS09130

9. Thioredoxin reductase (EC 1.8.1.9) (TRDRr)
   H+ + NADPH + Oxidized thioredoxin <-> NADP+ + Reduced thioredoxin  (cytoplasm)
   Genes: MASS_RS15915 or MASS_RS24995 or MASS_RS15920 or MASS_RS24990

Genes: MASS_RS11205, MASS_RS11225, 1303024.3.1824_12.peg, MASS_RS09135, MASS_RS09130, MASS_RS09125, MASS_RS21195, MASS_RS08555, MASS_RS21200, MASS_RS09120, MASS_RS08550, 1303024.3.1825_16.peg, 1303024.3.2480_15.peg, 1303024.3.2486_15.peg, MASS_RS00460, MASS_RS21535, MASS_RS11100, MASS_RS15915, MASS_RS24995, MASS_RS15920, MASS_RS24990